A KEGG organism pathway
Organism: Nicotiana tomentosiformis (Eukaryotes > Plants > Eudicots > Nightshade family) (part 5 of 12)
Derived from the reference map by orthology, which does not show that the pathway is active here.

Reaction sequence 60:
(1) L-Ornithine <=> L-Glutamate 5-semialdehyde. L-Ornithine + 2-Oxoglutarate <=> L-Glutamate 5-semialdehyde + L-Glutamate (R00667, EC 2.6.1.13). Catalysed by ornithine--oxo-acid transaminase: 104114819.
(2) L-Glutamate 5-semialdehyde <=> (S)-1-Pyrroline-5-carboxylate. L-Glutamate 5-semialdehyde <=> (S)-1-Pyrroline-5-carboxylate + H2O (R03314). Non-enzymatic.
(3) (S)-1-Pyrroline-5-carboxylate <=> L-Proline. L-Proline + NAD+ <=> (S)-1-Pyrroline-5-carboxylate + NADH + H+ (R01248, EC 1.5.1.2). Catalysed by pyrroline-5-carboxylate reductase: 104117860. Alternatively: L-Proline + NADP+ <=> (S)-1-Pyrroline-5-carboxylate + NADPH + H+ (R01251, EC 1.5.1.2). Catalysed by pyrroline-5-carboxylate reductase: 104117860.
(4) L-Proline <=> (S)-1-Pyrroline-5-carboxylate. L-Proline + Quinone <=> (S)-1-Pyrroline-5-carboxylate + Hydroquinone (R01253, EC 1.5.5.2). Catalysed by proline dehydrogenase: 104104845, 104121571.

Reaction sequence 61:
(1) 5-(2-Hydroxyethyl)-4-methylthiazole <=> 4-Methyl-5-(2-phosphooxyethyl)thiazole. ATP + 5-(2-Hydroxyethyl)-4-methylthiazole <=> ADP + 4-Methyl-5-(2-phosphooxyethyl)thiazole (R04448, EC 2.7.1.50). Catalysed by hydroxyethylthiazole kinase: 104095539.
(2) New starting compound: 4-Amino-5-hydroxymethyl-2-methylpyrimidine <=> 4-Amino-2-methyl-5-(phosphooxymethyl)pyrimidine. ATP + 4-Amino-5-hydroxymethyl-2-methylpyrimidine <=> ADP + 4-Amino-2-methyl-5-(phosphooxymethyl)pyrimidine (R03471, EC 2.7.1.49). Catalysed by hydroxymethylpyrimidine kinase / phosphomethylpyrimidine kinase / thiamine-phosphate diphosphorylase: 104097893.
(3) 4-Amino-2-methyl-5-(phosphooxymethyl)pyrimidine <=> 4-Amino-5-hydroxymethyl-2-methylpyrimidine diphosphate. Reaction R04509 (104097893), as in step 4 of reaction sequence 38.
(4) 4-Amino-5-hydroxymethyl-2-methylpyrimidine diphosphate + 4-Methyl-5-(2-phosphooxyethyl)thiazole <=> Thiamin monophosphate. 4-Amino-5-hydroxymethyl-2-methylpyrimidine diphosphate + 4-Methyl-5-(2-phosphooxyethyl)thiazole <=> Diphosphate + Thiamin monophosphate (R03223, EC 2.5.1.3). Catalysed by hydroxymethylpyrimidine kinase / phosphomethylpyrimidine kinase / thiamine-phosphate diphosphorylase: 104097893.

Reaction sequence 62:
(1) L-Tryptophan <=> Tryptamine. L-Tryptophan <=> Tryptamine + CO2 (R00685, EC 4.1.1.105, 4.1.1.28). Catalysed by aromatic-L-amino-acid/L-tryptophan decarboxylase: 104113878, 104121182.
(2) Tryptamine <=> Serotonin. Tryptamine + [Reduced NADPH---hemoprotein reductase] + Oxygen <=> Serotonin + [Oxidized NADPH---hemoprotein reductase] + H2O (R12659, EC 1.14.14.186). Catalysed by tryptamine 5-hydroxylase: 104118909.
(3) Serotonin <=> N-Acetylserotonin. Acetyl-CoA + Serotonin <=> CoA + N-Acetylserotonin (R02911, EC 2.3.1.87). Catalysed by aralkylamine N-acetyltransferase: 104104574, 104107124.
(4) N-Acetylserotonin <=> Melatonin. S-Adenosyl-L-methionine + N-Acetylserotonin <=> S-Adenosyl-L-homocysteine + Melatonin (R03130, EC 2.1.1.4). Catalysed by caffeic acid 3-O-methyltransferase / acetylserotonin O-methyltransferase / flavone 3'-O-methyltransferase: 104093759, 104102219, 104112840, 104113085; acetylserotonin O-methyltransferase, plant: 104093613, 104093614, 104100600, 104119031.

Reaction sequence 63:
(1) Lycopene <=> delta-Carotene (R06963, EC 5.5.1.18). Catalysed by lycopene epsilon-cyclase: 104113690.
(2) delta-Carotene <=> alpha-Carotene (R06962, EC 5.5.1.19). Catalysed by lycopene beta-cyclase: 104108950.
(3) alpha-Carotene <=> Zeinoxanthin. alpha-Carotene + 2 Reduced ferredoxin + H+ + Oxygen <=> Zeinoxanthin + 2 Oxidized ferredoxin + H2O (R07530, EC 1.14.15.24, 1.14.-.-). Catalysed by beta-carotene 3-hydroxylase: 104084745, 104089002; beta-ring hydroxylase: 104117725.
(4) Zeinoxanthin <=> Lutein. Zeinoxanthin + [Reduced NADPH---hemoprotein reductase] + Oxygen <=> Lutein + [Oxidized NADPH---hemoprotein reductase] + H2O (R07531, EC 1.14.14.158). Catalysed by carotenoid epsilon hydroxylase: 104114442.

Reaction sequence 64:
(1) Violaxanthin <=> Antheraxanthin. Violaxanthin + Ascorbate <=> Antheraxanthin + Dehydroascorbate + H2O (R07178, EC 1.23.5.1). Catalysed by violaxanthin de-epoxidase: 104101769.
(2) Antheraxanthin <=> Zeaxanthin. Antheraxanthin + Ascorbate <=> Zeaxanthin + Dehydroascorbate + H2O (R07179, EC 1.23.5.1). Catalysed by violaxanthin de-epoxidase: 104101769.
(3) Zeaxanthin <=> Antheraxanthin. Zeaxanthin + 2 Reduced ferredoxin + 2 H+ + Oxygen <=> Antheraxanthin + 2 Oxidized ferredoxin + H2O (R06946, EC 1.14.15.21). Catalysed by zeaxanthin epoxidase: 104104310.
(4) Antheraxanthin <=> Violaxanthin. Antheraxanthin + 2 Reduced ferredoxin + 2 H+ + Oxygen <=> Violaxanthin + 2 Oxidized ferredoxin + H2O (R06947, EC 1.14.15.21). Catalysed by zeaxanthin epoxidase: 104104310.

Reaction sequence 65:
(1) Lycopene <=> gamma-Carotene (R05341, EC 5.5.1.19). Catalysed by lycopene beta-cyclase: 104108950.
(2) gamma-Carotene <=> beta-Carotene (R03824, EC 5.5.1.19). Catalysed by lycopene beta-cyclase: 104108950.
(3) beta-Carotene => beta-Cryptoxanthin. beta-Carotene + 2 Reduced ferredoxin + H+ + Oxygen <=> beta-Cryptoxanthin + 2 Oxidized ferredoxin + H2O (R07558, EC 1.14.15.24, 1.14.-.-). Catalysed by beta-carotene 3-hydroxylase: 104084745, 104089002; beta-ring hydroxylase: 104117725.
(4) beta-Cryptoxanthin => Zeaxanthin. beta-Cryptoxanthin + 2 Reduced ferredoxin + H+ + Oxygen <=> Zeaxanthin + 2 Oxidized ferredoxin + H2O (R07559, EC 1.14.15.24, 1.14.-.-). Catalysed by beta-carotene 3-hydroxylase: 104084745, 104089002; beta-ring hydroxylase: 104117725.

Reaction sequence 66:
(1) 3-Phospho-D-glycerate <=> 3-Phosphonooxypyruvate. 3-Phospho-D-glycerate + NAD+ <=> 3-Phosphonooxypyruvate + NADH + H+ (R01513, EC 1.1.1.95). Catalysed by D-3-phosphoglycerate dehydrogenase / 2-oxoglutarate reductase: 104086700, 104098438, 104104566.
(2) 3-Phosphonooxypyruvate <=> O-Phospho-L-serine. O-Phospho-L-serine + 2-Oxoglutarate <=> 3-Phosphonooxypyruvate + L-Glutamate (R04173, EC 2.6.1.52). Catalysed by phosphoserine aminotransferase: 104098679.
(3) O-Phospho-L-serine <=> L-Serine. O-Phospho-L-serine + H2O <=> L-Serine + Orthophosphate (R00582, EC 3.1.3.3). Catalysed by phosphoserine phosphatase: 104101817, 104115923.

Reaction sequence 67:
(1) L-Glutamate <=> 4-Aminobutanoate. L-Glutamate <=> 4-Aminobutanoate + CO2 (R00261, EC 4.1.1.15). Catalysed by glutamate decarboxylase: 104108830, 104108891, 104110227, 104121151.
(2) 4-Aminobutanoate <=> Succinate semialdehyde. 4-Aminobutanoate + Pyruvate <=> Succinate semialdehyde + L-Alanine (R10178, EC 2.6.1.96). Catalysed by 4-aminobutyrate---pyruvate transaminase: 104088989, 104094231, 104104015.
(3) Succinate semialdehyde <=> Succinate. Succinate semialdehyde + NAD+ + H2O <=> Succinate + NADH + H+ (R00713, EC 1.2.1.24). Catalysed by succinate-semialdehyde dehydrogenase, mitochondrial: 104088088.

Reaction sequence 68:
(1) L-Methionine <=> S-Adenosyl-L-methionine. Reaction R00177 (104087158, 104092238, 104103064, 104103657, 104104053, 104109902, 104116799), as in step 1 of reaction sequence 16.
(2) S-Adenosyl-L-methionine <=> 1-Aminocyclopropane-1-carboxylate. S-Adenosyl-L-methionine <=> 1-Aminocyclopropane-1-carboxylate + 5'-Methylthioadenosine (R00179, EC 4.4.1.14). Catalysed by 1-aminocyclopropane-1-carboxylate synthase: 104087006, 104112748, 104115210, 104115306, 104119568, 104120077; 1-aminocyclopropane-1-carboxylate synthase 1/2/6: 104087335, 104088223, 104115319, 104116790, 104117136.
(3) 1-Aminocyclopropane-1-carboxylate <=> Ethylene. 1-Aminocyclopropane-1-carboxylate + Ascorbate + Oxygen <=> Ethylene + Cyanide ion + Dehydroascorbate + CO2 + 2 H2O (R07214, EC 1.14.17.4). Catalysed by aminocyclopropanecarboxylate oxidase: 104090220, 104096624, 104098908, 104103068, 104106731, 104108073, 104117743, 104118461, 104119828, 104120231.

Reaction sequence 69:
(1) Dimethylallyl diphosphate + Isopentenyl diphosphate <=> Geranyl diphosphate. Dimethylallyl diphosphate + Isopentenyl diphosphate <=> Diphosphate + Geranyl diphosphate (R01658, EC 2.5.1.1). Catalysed by farnesyl diphosphate synthase: 104090613, 104095128, 104113110; geranylgeranyl diphosphate synthase, type II: 104084661, 104086911, 104091068, 104112792, 104118103, 104118104; geranyl diphosphate synthase: 104095572.
(2) Geranyl diphosphate + Isopentenyl diphosphate <=> trans,trans-Farnesyl diphosphate. Geranyl diphosphate + Isopentenyl diphosphate <=> Diphosphate + trans,trans-Farnesyl diphosphate (R02003, EC 2.5.1.10). Catalysed by farnesyl diphosphate synthase: 104090613, 104095128, 104113110; geranylgeranyl diphosphate synthase, type II: 104084661, 104086911, 104091068, 104112792, 104118103, 104118104.
(3) trans,trans-Farnesyl diphosphate + Isopentenyl diphosphate <=> Geranylgeranyl diphosphate. trans,trans-Farnesyl diphosphate + Isopentenyl diphosphate <=> Diphosphate + Geranylgeranyl diphosphate (R02061, EC 2.5.1.29). Catalysed by geranylgeranyl diphosphate synthase, type II: 104084661, 104086911, 104091068, 104112792, 104118103, 104118104.

Reaction sequence 70:
(1) 1D-myo-Inositol 1,3,4-trisphosphate <=> 1D-myo-Inositol 1,3,4,6-tetrakisphosphate. ATP + 1D-myo-Inositol 1,3,4-trisphosphate <=> ADP + 1D-myo-Inositol 1,3,4,6-tetrakisphosphate (R03429, EC 2.7.1.159). Catalysed by inositol-1,3,4-trisphosphate 5/6-kinase / inositol-tetrakisphosphate 1-kinase: 104091977, 104106303, 104108064, 104114013, 104117581, 104119291; inositol-1,3,4-trisphosphate 5/6-kinase: 104094139.
(2) 1D-myo-Inositol 1,3,4,6-tetrakisphosphate <=> 1D-myo-Inositol 1,3,4,5,6-pentakisphosphate. ATP + 1D-myo-Inositol 1,3,4,6-tetrakisphosphate <=> ADP + 1D-myo-Inositol 1,3,4,5,6-pentakisphosphate (R03478, EC 2.7.1.140). Catalysed by inositol-polyphosphate multikinase: 104094274, 104111716.
(3) 1D-myo-Inositol 1,3,4,5,6-pentakisphosphate <=> Phytic acid. Phytic acid + ADP <=> 1D-myo-Inositol 1,3,4,5,6-pentakisphosphate + ATP (R05202, EC 2.7.1.158). Catalysed by inositol-pentakisphosphate 2-kinase: 104112995.

Reaction sequence 71:
(1) Naringenin <=> Dihydrokaempferol. Naringenin + 2-Oxoglutarate + Oxygen <=> Dihydrokaempferol + Succinate + CO2 (R02444, EC 1.14.11.9). Catalysed by naringenin 3-dioxygenase: 104098512.
(2) Dihydrokaempferol <=> cis-3,4-Leucopelargonidin. cis-3,4-Leucopelargonidin + NADP+ <=> Dihydrokaempferol + NADPH + H+ (R03123, EC 1.1.1.219). Catalysed by bifunctional dihydroflavonol 4-reductase/flavanone 4-reductase: 104112288.
(3) cis-3,4-Leucopelargonidin <=> Pelargonidin. cis-3,4-Leucopelargonidin + 2-Oxoglutarate + Oxygen <=> Pelargonidin + Succinate + CO2 + 2 H2O (R04276, EC 1.14.20.4). Catalysed by anthocyanidin synthase: ANS (104098957).

Reaction sequence 72:
(1) L-Glutamate <=> L-Glutamyl 5-phosphate. ATP + L-Glutamate <=> ADP + L-Glutamyl 5-phosphate (R00239, EC 2.7.2.11). Catalysed by delta-1-pyrroline-5-carboxylate synthetase: 104086409, 104108074.
(2) L-Glutamyl 5-phosphate <=> L-Glutamate 5-semialdehyde. L-Glutamate 5-semialdehyde + Orthophosphate + NADP+ <=> L-Glutamyl 5-phosphate + NADPH + H+ (R03313, EC 1.2.1.41). Catalysed by delta-1-pyrroline-5-carboxylate synthetase: 104086409, 104108074.
(3) L-Glutamate 5-semialdehyde <=> (S)-1-Pyrroline-5-carboxylate. L-Glutamate 5-semialdehyde <=> (S)-1-Pyrroline-5-carboxylate + H2O (R03314). Non-enzymatic.
(4) (S)-1-Pyrroline-5-carboxylate <=> L-Proline. Reaction R01251 (104117860), as in step 3 of reaction sequence 60.

Reaction sequence 73:
(1) Triacylglycerol <=> 1,2-Diacyl-sn-glycerol. Triacylglycerol + H2O <=> 1,2-Diacyl-sn-glycerol + Fatty acid (R02250, EC 3.1.1.3). Catalysed by TAG lipase / steryl ester hydrolase / phospholipase A2 / LPA acyltransferase: 104085578, 104091702.
(2) 1,2-Diacyl-sn-glycerol <=> 1-Acylglycerol. 1,2-Diacyl-sn-glycerol + H2O <=> 1-Acylglycerol + Fatty acid (R02687, EC 3.1.1.3). Catalysed by TAG lipase / steryl ester hydrolase / phospholipase A2 / LPA acyltransferase: 104085578, 104091702.
(3) 1-Acylglycerol <=> Glycerol. 1-Acylglycerol + H2O <=> Glycerol + Fatty acid (R01351, EC 3.1.1.23). Catalysed by acylglycerol lipase: 104085533, 104089187, 104104069, 104105575, 104110555.

Reaction sequence 74:
(1) Choline <=> Betaine aldehyde. Choline + Oxygen + 2 Reduced ferredoxin + 2 H+ <=> Betaine aldehyde + 2 H2O + 2 Oxidized ferredoxin (R07409, EC 1.14.15.7). Catalysed by choline monooxygenase: 104096725.
(2) Betaine aldehyde <=> Betaine. Betaine aldehyde + NAD+ + H2O <=> Betaine + NADH + 2 H+ (R02565, EC 1.2.1.8). Catalysed by betaine-aldehyde dehydrogenase: 104102752, 104107013; aldehyde dehydrogenase family 7 member A1: 104107938. Alternatively: Betaine aldehyde + NADP+ + H2O <=> Betaine + NADPH + 2 H+ (R02566, EC 1.2.1.8). Catalysed by betaine-aldehyde dehydrogenase: 104102752, 104107013; aldehyde dehydrogenase family 7 member A1: 104107938.

Reaction sequence 75:
(1) Nitrate <=> Nitrite. Nitrite + NAD+ + H2O <=> Nitrate + NADH + H+ (R00794, EC 1.7.1.1, 1.7.1.2). Catalysed by nitrate reductase (NAD(P)H): 104097998. Alternatively: Nitrite + NADP+ + H2O <=> Nitrate + NADPH + H+ (R00796, EC 1.7.1.2, 1.7.1.3). Catalysed by nitrate reductase (NAD(P)H): 104097998.
(2) Nitrite <=> Ammonia. Ammonia + 2 H2O + 6 Oxidized ferredoxin <=> Nitrite + 6 Reduced ferredoxin + 6 H+ (R00790, EC 1.7.7.1). Catalysed by ferredoxin-nitrite reductase: 104118806, 104118966.

Reaction sequence 76:
(1) Pectin <=> Pectate. Pectin + n H2O <=> n Methanol + Pectate (R02362, EC 3.1.1.11). Catalysed by pectinesterase: 104085182, 104087068, 104087084, 104087536, 104088670, 104088701, 104089127, 104089379, 104090930, 104090936, 104090945, 104092196, 104092294, 104092776, 104094721, 104095164, 104095238, 104095420, 104095642, 104096067, 104096866, 104097805, 104097807, 104100889, 104102974, 104103468, 104104904, 104104907, 104105279, 104105805, 104107413, 104107665, 104108021, 104111349, 104112007, 104113017, 104113040, 104114286, 104114414, 104116344, 104117257, 104117948, 104118444, 104118445, 104118953, 104119011, 104119012.
(2) Pectate <=> Digalacturonate. Pectate + H2O <=> Digalacturonate + Pectate (R02360, EC 3.2.1.15). Catalysed by polygalacturonase: 104085376, 104085539, 104087465, 104089507, 104089628, 104090438, 104091911, 104093923, 104097152, 104097313, 104099764, 104099928, 104100682, 104101546, 104101600, 104106678, 104107168, 104108070, 104108071, 104111806, 104114457.
(3) Digalacturonate <=> D-Galacturonate. Digalacturonate + H2O <=> 2 D-Galacturonate (R07413, EC 3.2.1.67). Catalysed by galacturan 1,4-alpha-galacturonidase: 104084437, 104087111, 104092493, 104093262, 104094997, 104096347, 104105794, 104109210, 104110665.

Reaction sequence 77:
(1) Ethanolamine <=> Ethanolamine phosphate. ATP + Ethanolamine <=> ADP + Ethanolamine phosphate (R01468, EC 2.7.1.82). Catalysed by ethanolamine kinase: 104104603; choline/ethanolamine kinase: 104087386, 104118818.
(2) Ethanolamine phosphate <=> CDP-ethanolamine. CTP + Ethanolamine phosphate <=> Diphosphate + CDP-ethanolamine (R02038, EC 2.7.7.14). Catalysed by ethanolamine-phosphate cytidylyltransferase: 104100556, 104108976, 104117309.
(3) CDP-ethanolamine <=> Phosphatidylethanolamine. CDP-ethanolamine + 1,2-Diacyl-sn-glycerol <=> CMP + Phosphatidylethanolamine (R02057, EC 2.7.8.1). Catalysed by ethanolaminephosphotransferase: 104096530.

Reaction sequence 78:
(1) Carbamoyl phosphate + L-Ornithine <=> L-Citrulline. Carbamoyl phosphate + L-Ornithine <=> Orthophosphate + L-Citrulline (R01398, EC 2.1.3.3). Catalysed by ornithine carbamoyltransferase: 104105212, 104107769.
(2) L-Citrulline + L-Aspartate <=> N-(L-Arginino)succinate. ATP + L-Citrulline + L-Aspartate <=> AMP + Diphosphate + N-(L-Arginino)succinate (R01954, EC 6.3.4.5). Catalysed by argininosuccinate synthase: 104084559.
(3) N-(L-Arginino)succinate <=> L-Arginine + Fumarate. N-(L-Arginino)succinate <=> Fumarate + L-Arginine (R01086, EC 4.3.2.1). Catalysed by argininosuccinate lyase: 104115688.

Reaction sequence 79:
(1) UDP-glucose <=> UDP-glucuronate. UDP-glucose + H2O + 2 NAD+ <=> UDP-glucuronate + 2 NADH + 2 H+ (R00286, EC 1.1.1.22). Catalysed by UDPglucose 6-dehydrogenase: 104085341, 104088823, 104092919, 104120243.
(2) UDP-glucuronate <=> UDP-D-xylose. UDP-glucuronate <=> UDP-D-xylose + CO2 (R01384, EC 4.1.1.35). Catalysed by UDP-glucuronate decarboxylase: 104092727, 104095769, 104096020, 104097686, 104107203, 104114117, 104115432, 104121247; UDP-apiose/xylose synthase: 104090482, 104111044, 104114199.
(3) UDP-D-xylose <=> UDP-L-arabinose. UDP-L-arabinose <=> UDP-D-xylose (R01473, EC 5.1.3.5). Catalysed by UDP-arabinose 4-epimerase: 104097370, 104102146, 104121009.

Reaction sequence 80:
(1) D-Glucose 1-phosphate <=> UDP-glucose. Reaction R00289 (104094835, 104108892, 104117584, 104119089, 104085415), as in step 1 of reaction sequence 47.
(2) UDP-glucose <=> UDP-6-sulfoquinovose. UDP-glucose + Sulfite <=> UDP-6-sulfoquinovose + H2O (R05775, EC 3.13.1.1). Catalysed by UDP-sulfoquinovose synthase: 104092521.
(3) UDP-6-sulfoquinovose + 1,2-Diacyl-sn-glycerol <=> Sulfoquinovosyldiacylglycerol. UDP-6-sulfoquinovose + 1,2-Diacyl-sn-glycerol <=> Sulfoquinovosyldiacylglycerol + UDP (R06867). Catalysed by sulfoquinovosyltransferase: 104084897, 104089958.

Reaction sequence 81:
(1) UDP-glucose <=> UDP-4-dehydro-6-deoxy-D-glucose. UDP-glucose <=> UDP-4-dehydro-6-deoxy-D-glucose + H2O (R00293, EC 4.2.1.76). Catalysed by UDP-glucose 4,6-dehydratase: 104084647, 104087486, 104104002.
(2) UDP-4-dehydro-6-deoxy-D-glucose <=> UDP-4-keto-rhamnose (R08704, EC 1.1.1.-, 5.1.3.-). Catalysed by 3,5-epimerase/4-reductase: 104112154.
(3) UDP-4-keto-rhamnose <=> UDP-L-rhamnose. UDP-4-keto-rhamnose + NADPH + H+ <=> UDP-L-rhamnose + NADP+ (R08705, EC 1.1.1.-). Catalysed by 3,5-epimerase/4-reductase: 104112154.

Reaction sequence 82:
(1) myo-Inositol <=> D-Glucuronate. myo-Inositol + Oxygen <=> D-Glucuronate + H2O (R01184, EC 1.13.99.1). Catalysed by inositol oxygenase: 104087895, 104087961, 104108918.
(2) D-Glucuronate <=> D-Glucuronate 1-phosphate. ATP + D-Glucuronate <=> ADP + D-Glucuronate 1-phosphate (R01476, EC 2.7.1.43). Catalysed by glucuronokinase: 104113784.
(3) D-Glucuronate 1-phosphate <=> UDP-glucuronate. UTP + D-Glucuronate 1-phosphate <=> Diphosphate + UDP-glucuronate (R01381, EC 2.7.7.64). Catalysed by UDP-sugar pyrophosphorylase: 104119089.

Reaction sequence 83:
(1) Sulfate <=> Adenylyl sulfate. ATP + Sulfate <=> Diphosphate + Adenylyl sulfate (R00529, EC 2.7.7.4). Catalysed by 3'-phosphoadenosine 5'-phosphosulfate synthase: 104085069, 104092668, 104118011.
(2) Adenylyl sulfate <=> Sulfite. AMP + Sulfite + Glutathione disulfide <=> Adenylyl sulfate + 2 Glutathione (R05717, EC 1.8.4.9). Catalysed by adenylyl-sulfate reductase (glutathione): 104098181, 104106256, 104111505.
(3) Sulfite <=> Hydrogen sulfide. Hydrogen sulfide + 6 Oxidized ferredoxin + 3 H2O <=> Sulfite + 6 Reduced ferredoxin + 6 H+ (R00859, EC 1.8.7.1). Catalysed by sulfite reductase (ferredoxin): 104098131.

Reaction sequence 84:
(1) L-Serine <=> O-Acetyl-L-serine. L-Serine + Acetyl-CoA <=> O-Acetyl-L-serine + CoA (R00586, EC 2.3.1.30). Catalysed by serine O-acetyltransferase: 104089014, 104098677, 104104333, 104105859.
(2) O-Acetyl-L-serine + Hydrogen sulfide <=> L-Cysteine. O-Acetyl-L-serine + Hydrogen sulfide <=> L-Cysteine + Acetate (R00897, EC 2.5.1.47). Catalysed by cysteine synthase: 104089125, 104093707, 104098033, 104104167, 104115025; L-3-cyanoalanine synthase/ cysteine synthase: 104117492, 104118550.

Reaction sequence 85:
(1) L-Arginine <=> L-Ornithine. L-Arginine + H2O <=> L-Ornithine + Urea (R00551, EC 3.5.3.1). Catalysed by arginase: 104119002.
(2) L-Ornithine <=> Putrescine. L-Ornithine <=> Putrescine + CO2 (R00670, EC 4.1.1.17). Catalysed by ornithine decarboxylase: 104111946, 104116822.

Reaction sequence 86:
(1) L-Glutamate <=> gamma-L-Glutamyl-L-cysteine. ATP + L-Glutamate + L-Cysteine <=> ADP + Orthophosphate + gamma-L-Glutamyl-L-cysteine (R00894, EC 6.3.2.2). Catalysed by glutamate---cysteine ligase: 104110229.
(2) gamma-L-Glutamyl-L-cysteine <=> Glutathione. ATP + gamma-L-Glutamyl-L-cysteine + Glycine <=> ADP + Orthophosphate + Glutathione (R00497, EC 6.3.2.3). Catalysed by glutathione synthase: 104089587.

Reaction sequence 87:
(1) Sphingosine <=> Sphingosine 1-phosphate. Sphingosine + ATP <=> Sphingosine 1-phosphate + ADP (R01926, EC 2.7.1.91). Catalysed by sphingosine kinase: 104086954, 104114500.
(2) Sphingosine 1-phosphate <=> Ethanolamine phosphate. Sphingosine 1-phosphate <=> Ethanolamine phosphate + Hexadecenal (R06516, EC 4.1.2.27). Catalysed by sphinganine-1-phosphate aldolase: 104115152.

Reaction sequence 88:
(1) Homogentisate + all-trans-Nonaprenyl diphosphate <=> 2-Methyl-6-solanyl-1,4-benzoquinol. Homogentisate + all-trans-Nonaprenyl diphosphate <=> 2-Methyl-6-solanyl-1,4-benzoquinol + Diphosphate + CO2 (R08782, EC 2.5.1.117). Catalysed by homogentisate solanesyltransferase: 104097789.
(2) 2-Methyl-6-solanyl-1,4-benzoquinol <=> Plastoquinol-9. S-Adenosyl-L-methionine + 2-Methyl-6-solanyl-1,4-benzoquinol <=> S-Adenosyl-L-homocysteine + Plastoquinol-9 (R10709, EC 2.1.1.295). Catalysed by MPBQ/MSBQ methyltransferase: 104092670, 104096486.

Reaction sequence 89:
(1) L-Arabinose <=> beta-L-Arabinose 1-phosphate. ATP + L-Arabinose <=> ADP + beta-L-Arabinose 1-phosphate (R01754, EC 2.7.1.46). Catalysed by L-arabinokinase: 104091005.
(2) beta-L-Arabinose 1-phosphate <=> UDP-L-arabinose. UTP + beta-L-Arabinose 1-phosphate <=> Diphosphate + UDP-L-arabinose (R03077, EC 2.7.7.64). Catalysed by UDP-sugar pyrophosphorylase: 104119089.

Reaction sequence 90:
(1) GDP-mannose <=> GDP-4-dehydro-6-deoxy-D-mannose. GDP-mannose <=> GDP-4-dehydro-6-deoxy-D-mannose + H2O (R00888, EC 4.2.1.47). Catalysed by GDPmannose 4,6-dehydratase: 104086367, 104105395.
(2) GDP-4-dehydro-6-deoxy-D-mannose <=> GDP-L-fucose. GDP-L-fucose + NADP+ <=> GDP-4-dehydro-6-deoxy-D-mannose + NADPH + H+ (R05692, EC 1.1.1.271). Catalysed by GDP-L-fucose synthase: 104110540.

Reaction sequence 91:
(1) L-Fucose <=> L-Fucose 1-phosphate. ATP + L-Fucose <=> ADP + L-Fucose 1-phosphate (R03161, EC 2.7.1.52). Catalysed by fucokinase / fucose-1-phosphate guanylyltransferase: 104121367.
(2) L-Fucose 1-phosphate <=> GDP-L-fucose. GTP + L-Fucose 1-phosphate <=> Diphosphate + GDP-L-fucose (R01951, EC 2.7.7.30). Catalysed by fucokinase / fucose-1-phosphate guanylyltransferase: 104121367.

Reaction sequence 92:
(1) Acetyl-CoA + Oxaloacetate <=> Citrate. Reaction R00351 (104092509, 104114264), as in step 1 of reaction sequence 24.
(2) Citrate <=> Isocitrate. Reaction R01325 (104094164, 104095241, 104096652), as in step 2 of reaction sequence 24. Then: Reaction R01900 (104094164, 104095241, 104096652), as in step 2 of reaction sequence 24. Alternatively: Reaction R01324 (104094164, 104095241, 104096652), as in step 2 of reaction sequence 24.
(3) Isocitrate <=> 2-Oxoglutarate. Reaction R01899 (104115653, 104116313, 104121153), as in step 3 of reaction sequence 24. Then: Reaction R00268 (104115653, 104116313, 104121153), as in step 3 of reaction sequence 24. Alternatively: Reaction R00267 (104115653, 104116313, 104121153), as in step 3 of reaction sequence 24. Alternatively: Reaction R00709 (104084987, 104087001, 104099916, 104117338), as in step 3 of reaction sequence 24.
(4) 2-Oxoglutarate + Enzyme N6-(lipoyl)lysine => [Dihydrolipoyllysine-residue succinyltransferase] S-succinyldihydrolipoyllysine. 2-Oxoglutarate + Thiamin diphosphate <=> 3-Carboxy-1-hydroxypropyl-ThPP + CO2 (R00621, EC 1.2.4.2). Catalysed by 2-oxoglutarate dehydrogenase E1 component: 104095375, 104116207. Then: 3-Carboxy-1-hydroxypropyl-ThPP + Enzyme N6-(lipoyl)lysine <=> [Dihydrolipoyllysine-residue succinyltransferase] S-succinyldihydrolipoyllysine + Thiamin diphosphate (R03316, EC 1.2.4.2). Catalysed by 2-oxoglutarate dehydrogenase E1 component: 104095375, 104116207. Alternatively: 2-Oxoglutarate + Enzyme N6-(lipoyl)lysine <=> [Dihydrolipoyllysine-residue succinyltransferase] S-succinyldihydrolipoyllysine + CO2 (R01700, EC 1.2.4.2). Catalysed by 2-oxoglutarate dehydrogenase E1 component: 104095375, 104116207.
(5) [Dihydrolipoyllysine-residue succinyltransferase] S-succinyldihydrolipoyllysine => Succinyl-CoA + Enzyme N6-(dihydrolipoyl)lysine. Succinyl-CoA + Enzyme N6-(dihydrolipoyl)lysine <=> CoA + [Dihydrolipoyllysine-residue succinyltransferase] S-succinyldihydrolipoyllysine (R02570, EC 2.3.1.61). Catalysed by 2-oxoglutarate dehydrogenase E2 component (dihydrolipoamide succinyltransferase): 104095322, 104100129.
(6) Enzyme N6-(dihydrolipoyl)lysine <=> Enzyme N6-(lipoyl)lysine. Reaction R07618 (104087490, 104090358, 104091597, 104098841, 104102072), as in step 4 of reaction sequence 20.
(7) Succinyl-CoA <=> Succinate. GTP + Succinate + CoA <=> GDP + Orthophosphate + Succinyl-CoA (R00432, EC 6.2.1.4). Catalysed by succinyl-CoA synthetase alpha subunit: 104100660, 104114597; succinyl-CoA synthetase beta subunit: 104113124. Alternatively: ITP + Succinate + CoA <=> IDP + Orthophosphate + Succinyl-CoA (R00727, EC 6.2.1.4). Catalysed by succinyl-CoA synthetase alpha subunit: 104100660, 104114597; succinyl-CoA synthetase beta subunit: 104113124.
(8) Succinate <=> Fumarate. Quinone + Succinate <=> Hydroquinone + Fumarate (R02164, EC 1.3.5.1). Catalysed by succinate dehydrogenase (ubiquinone) flavoprotein subunit: 104115838; succinate dehydrogenase (ubiquinone) iron-sulfur subunit: 104094658, 104094952.
(9) Fumarate <=> (S)-Malate. (S)-Malate <=> Fumarate + H2O (R01082, EC 4.2.1.2). Catalysed by fumarate hydratase, class II: 104113632.
(10) (S)-Malate <=> Oxaloacetate. Reaction R00342 (104096678, 104097607, 104119297, 104090176, 104100236, 104104732, 104107636, 104109279, 104115970), as in step 6 of reaction sequence 35.

Reaction sequence 93 (genes listed for only part of it):
(1) GTP <=> Formamidopyrimidine nucleoside triphosphate. GTP + H2O <=> Formamidopyrimidine nucleoside triphosphate (R00428, EC 3.5.4.16). Catalysed by GTP cyclohydrolase IA: 104084896, 104104407.
(2) Formamidopyrimidine nucleoside triphosphate <=> 2,5-Diaminopyrimidine nucleoside triphosphate. Formamidopyrimidine nucleoside triphosphate + H2O <=> 2,5-Diaminopyrimidine nucleoside triphosphate + Formate (R05046, EC 3.5.4.16). Catalysed by GTP cyclohydrolase IA: 104084896, 104104407.
(3) 2,5-Diaminopyrimidine nucleoside triphosphate <=> 2,5-Diamino-6-(5'-triphosphoryl-3',4'-trihydroxy-2'-oxopentyl)-amino-4-oxopyrimidine (R05048, EC 3.5.4.16). Catalysed by GTP cyclohydrolase IA: 104084896, 104104407.
(4) 2,5-Diamino-6-(5'-triphosphoryl-3',4'-trihydroxy-2'-oxopentyl)-amino-4-oxopyrimidine <=> 7,8-Dihydroneopterin 3'-triphosphate. 7,8-Dihydroneopterin 3'-triphosphate + H2O <=> 2,5-Diamino-6-(5'-triphosphoryl-3',4'-trihydroxy-2'-oxopentyl)-amino-4-oxopyrimidine (R04639, EC 3.5.4.16). Catalysed by GTP cyclohydrolase IA: 104084896, 104104407.
(5) 7,8-Dihydroneopterin 3'-triphosphate <=> Dihydroneopterin phosphate. Reaction R04638. No gene is listed for this step.
(6) Dihydroneopterin phosphate <=> 7,8-Dihydroneopterin. Reaction R04621. No gene is listed for this step.
(7) 7,8-Dihydroneopterin <=> 6-(Hydroxymethyl)-7,8-dihydropterin. 7,8-Dihydroneopterin <=> Glycolaldehyde + 6-(Hydroxymethyl)-7,8-dihydropterin (R03504, EC 4.1.2.25). Catalysed by 7,8-dihydroneopterin aldolase/epimerase/oxygenase: 104114319.
(8) 6-(Hydroxymethyl)-7,8-dihydropterin <=> 6-Hydroxymethyl-7,8-dihydropterin diphosphate. ATP + 6-(Hydroxymethyl)-7,8-dihydropterin <=> AMP + 6-Hydroxymethyl-7,8-dihydropterin diphosphate (R03503, EC 2.7.6.3). Catalysed by 2-amino-4-hydroxy-6-hydroxymethyldihydropteridine diphosphokinase / dihydropteroate synthase: 104118731.
(9) From the product of step 7: 6-(Hydroxymethyl)-7,8-dihydropterin <=> Dihydropteroate. 6-(Hydroxymethyl)-7,8-dihydropterin + 4-Aminobenzoate <=> Dihydropteroate + H2O (R03066, EC 2.5.1.15). Catalysed by 2-amino-4-hydroxy-6-hydroxymethyldihydropteridine diphosphokinase / dihydropteroate synthase: 104118731.
(10) From the product of step 8: 6-Hydroxymethyl-7,8-dihydropterin diphosphate <=> Dihydropteroate. 6-Hydroxymethyl-7,8-dihydropterin diphosphate + 4-Aminobenzoate <=> Diphosphate + Dihydropteroate (R03067, EC 2.5.1.15). Catalysed by 2-amino-4-hydroxy-6-hydroxymethyldihydropteridine diphosphokinase / dihydropteroate synthase: 104118731.
(11) Dihydropteroate <=> Dihydrofolate. ATP + Dihydropteroate + L-Glutamate <=> ADP + Orthophosphate + Dihydrofolate (R02237, EC 6.3.2.12, 6.3.2.17). Catalysed by folylpolyglutamate synthase: 104093689, 104107628; dihydrofolate synthase: 104084612.
(12) Dihydrofolate <=> Tetrahydrofolate. Tetrahydrofolate + NAD+ <=> Dihydrofolate + NADH + H+ (R00936, EC 1.5.1.3). Catalysed by dihydrofolate reductase / thymidylate synthase: 104105538. Alternatively: Tetrahydrofolate + NADP+ <=> Dihydrofolate + NADPH + H+ (R00939, EC 1.5.1.3). Catalysed by dihydrofolate reductase / thymidylate synthase: 104105538.

Reaction sequence 94 (genes listed for only part of it):
(1) trans,trans-Farnesyl diphosphate <=> Presqualene diphosphate. 2 trans,trans-Farnesyl diphosphate <=> Diphosphate + Presqualene diphosphate (R00702, EC 2.5.1.21). Catalysed by farnesyl-diphosphate farnesyltransferase: 104088294, 104090848, 104111326, 104121410.
(2) Presqualene diphosphate <=> Squalene. Presqualene diphosphate + NADPH + H+ <=> Diphosphate + Squalene + NADP+ (R02872, EC 2.5.1.21). Catalysed by farnesyl-diphosphate farnesyltransferase: 104088294, 104090848, 104111326, 104121410.
(3) Squalene <=> (S)-2,3-Epoxysqualene. Squalene + Oxygen + [Reduced NADPH---hemoprotein reductase] <=> (S)-2,3-Epoxysqualene + [Oxidized NADPH---hemoprotein reductase] + H2O (R02874, EC 1.14.14.17). Catalysed by squalene monooxygenase: 104103362, 104113280, 104115212.
(4) (S)-2,3-Epoxysqualene <=> Lanosterol. Reaction R03199. No gene is listed for this step.
(5) Lanosterol <=> 4,4-Dimethyl-5alpha-cholesta-8,14,24-trien-3beta-ol. Lanosterol + 3 [Reduced NADPH---hemoprotein reductase] + 3 Oxygen <=> 4,4-Dimethyl-5alpha-cholesta-8,14,24-trien-3beta-ol + Formate + 3 [Oxidized NADPH---hemoprotein reductase] + 4 H2O (R05640, EC 1.14.14.154). Catalysed by sterol 14alpha-demethylase: 104096055.
(6) 4,4-Dimethyl-5alpha-cholesta-8,14,24-trien-3beta-ol <=> 14-Demethyllanosterol. 14-Demethyllanosterol + NADP+ <=> 4,4-Dimethyl-5alpha-cholesta-8,14,24-trien-3beta-ol + NADPH + H+ (R05639, EC 1.3.1.70). Catalysed by Delta14-sterol reductase: 104105479.
(7) 14-Demethyllanosterol <=> 4alpha-Methylzymosterol-4-carboxylate. Reaction R07509. No gene is listed for this step.
(8) 4alpha-Methylzymosterol-4-carboxylate <=> 3-Keto-4-methylzymosterol. Reaction R07494. No gene is listed for this step.
(9) 3-Keto-4-methylzymosterol <=> 4alpha-Methylzymosterol. Reaction R07495. No gene is listed for this step.
(10) 4alpha-Methylzymosterol <=> 4alpha-Carboxy-5alpha-cholesta-8,24-dien-3beta-ol. Reaction R12403. No gene is listed for this step.
(11) 4alpha-Carboxy-5alpha-cholesta-8,24-dien-3beta-ol <=> Zymosterone. Reaction R12404. No gene is listed for this step.
(12) Zymosterone <=> Zymosterol. Reaction R12405. No gene is listed for this step.
(13) Zymosterol <=> 5alpha-Cholest-8-en-3beta-ol. Zymosterol + NADPH + H+ <=> 5alpha-Cholest-8-en-3beta-ol + NADP+ (R07498, EC 1.3.1.72). Catalysed by Delta24-sterol reductase: 104115531, 104115748.
(14) 5alpha-Cholest-8-en-3beta-ol <=> Lathosterol. Lathosterol <=> 5alpha-Cholest-8-en-3beta-ol (R03353, EC 5.3.3.5). Catalysed by cholestenol Delta-isomerase: 104085771.
(15) Lathosterol <=> 7-Dehydrocholesterol. Lathosterol + 2 Ferrocytochrome b5 + Oxygen + 2 H+ <=> 7-Dehydrocholesterol + 2 Ferricytochrome b5 + 2 H2O (R07215, EC 1.14.19.20). Catalysed by Delta7-sterol 5-desaturase: 104094653, 104097923.
(16) 7-Dehydrocholesterol <=> Cholesterol. Cholesterol + NAD+ <=> 7-Dehydrocholesterol + NADH + H+ (R01451, EC 1.3.1.21). Catalysed by 7-dehydrocholesterol reductase: 104116435. Alternatively: Cholesterol + NADP+ <=> 7-Dehydrocholesterol + NADPH + H+ (R01456, EC 1.3.1.21). Catalysed by 7-dehydrocholesterol reductase: 104116435.

Name of this pathway: Metabolic pathways - Nicotiana tomentosiformis
KEGG pathway nto01100
